Purine and Pyrimidine Biosynthesis in Campylobacter sputorum bv faecalis CCUG 20703
Subsystem of EMBL GEMs Campylobacter sputorum bv faecalis CCUG 20703, a genome-scale metabolic model of Campylobacter sputorum bv faecalis CCUG 20703. It holds 20 reactions and 19 genes.
The model file names no subsystems; reactions are grouped by the subsystem or pathway that their identifiers have in BiGG, VMH, KEGG or MetaCyc, so a group may be only a fragment of its pathway.

reaction | equation | compartment | EC | gene rule | PMID
Adenylosuccinate synthase | L-Aspartate + GTP + IMP => N6-(1,2-Dicarboxyethyl)-AMP + GDP + 2 H+ + Phosphate | cytosol | 6.3.4.4 | WP_089187695.1 | -
Adenylsuccinate lyase | N6-(1,2-Dicarboxyethyl)-AMP <=> AMP + Fumarate | cytosol | 4.3.2.2 | WP_089187632.1 or WP_089188684.1 | -
Adenylosuccinate lyase | (S)-2-[5-Amino-1-(5-phospho-D-ribosyl)imidazole-4-carboxamido]succinate <=> 5-Amino-1-(5-Phospho-D-ribosyl)imidazole-4-carboxamide + Fumarate | cytosol | 4.3.2.2 | WP_089187632.1 or WP_089188684.1 | -
Phosphoribosylaminoimidazolecarboxamide formyltransferase | 10-Formyltetrahydrofolate + 5-Amino-1-(5-Phospho-D-ribosyl)imidazole-4-carboxamide <=> 5-Formamido-1-(5-phospho-D-ribosyl)imidazole-4-carboxamide + 5,6,7,8-Tetrahydrofolate | cytosol | 2.1.2.3 | WP_089188487.1 | -
IMP cyclohydrolase | H2O + IMP <=> 5-Formamido-1-(5-phospho-D-ribosyl)imidazole-4-carboxamide | cytosol | 3.5.4.10 | WP_089188487.1 | -
Phosphoribosylglycinamide formyltransferase | 10-Formyltetrahydrofolate + N1-(5-Phospho-D-ribosyl)glycinamide <=> N2-Formyl-N1-(5-phospho-D-ribosyl)glycinamide + H+ + 5,6,7,8-Tetrahydrofolate | cytosol | 2.1.2.2 | WP_089187818.1 | -
Phosphoribosylformylglycinamidine synthase | ATP + N2-Formyl-N1-(5-phospho-D-ribosyl)glycinamide + L-Glutamine + H2O => ADP + 2-(Formamido)-N1-(5-phospho-D-ribosyl)acetamidine + L-Glutamate + H+ + Phosphate | cytosol | 6.3.5.3 | WP_089182298.1 or WP_089182875.1 | -
Phosphoribosylaminoimidazole synthase | ATP + 2-(Formamido)-N1-(5-phospho-D-ribosyl)acetamidine => ADP + 5-amino-1-(5-phospho-D-ribosyl)imidazole + 2 H+ + Phosphate | cytosol | 6.3.3.1 | WP_089181806.1 | -
Phosphoribosylaminoimidazole carboxylase | 5-amino-1-(5-phospho-D-ribosyl)imidazole + ATP + Bicarbonate => 5-phosphoribosyl-5-carboxyaminoimidazole + ADP + H+ + Phosphate | cytosol | 6.3.4.18 | WP_089188060.1 | -
Phosphoribosylaminoimidazole carboxylase (mutase rxn) | 5-amino-1-(5-phospho-D-ribosyl)imidazole-4-carboxylate <=> 5-phosphoribosyl-5-carboxyaminoimidazole | cytosol | 5.4.99.18 | WP_089188060.1 | -
Aspartate carbamoyltransferase | L-Aspartate + Carbamoyl phosphate => N-Carbamoyl-L-aspartate + H+ + Phosphate | cytosol | 2.1.3.2 | WP_089188648.1 | -
Dihydroorotase | (S)-Dihydroorotate + H2O <=> N-Carbamoyl-L-aspartate + H+ | cytosol | 3.5.2.3 | WP_089183085.1 | -
IMP dehydrogenase | H2O + IMP + NAD+ => H+ + NADH + Xanthosine 5'-phosphate | cytosol | 1.1.1.205 | WP_089187849.1 | -
GMP synthase | ATP + L-Glutamine + H2O + Xanthosine 5'-phosphate => AMP + L-Glutamate + GMP + 2 H+ + Diphosphate | cytosol | 6.3.5.2 | WP_089188275.1 | -
Guanylate kinase  GMPdATP | DATP + GMP <=> DADP + GDP | cytosol | 2.7.4.8 | - | -
Orotidine-5'-phosphate decarboxylase | H+ + Orotidine 5'-phosphate => CO2 + UMP | cytosol | 4.1.1.23 | WP_089181772.1 | -
Orotate phosphoribosyltransferase | Orotidine 5'-phosphate + Diphosphate <=> Orotate + 5-Phospho-alpha-D-ribose 1-diphosphate | cytosol | 2.4.2.10 | WP_089188580.1 | -
Glutamine phosphoribosyldiphosphate amidotransferase | L-Glutamine + H2O + 5-Phospho-alpha-D-ribose 1-diphosphate => L-Glutamate + Diphosphate + 5-Phospho-beta-D-ribosylamine | cytosol | 2.4.2.14 | WP_089188514.1 | -
Phosphoribosylglycinamide synthase | ATP + Glycine + 5-Phospho-beta-D-ribosylamine <=> ADP + N1-(5-Phospho-D-ribosyl)glycinamide + H+ + Phosphate | cytosol | 6.3.4.13 | WP_089182611.1 | -
Phosphoribosylaminoimidazolesuccinocarboxamide synthase | 5-amino-1-(5-phospho-D-ribosyl)imidazole-4-carboxylate + L-Aspartate + ATP => (S)-2-[5-Amino-1-(5-phospho-D-ribosyl)imidazole-4-carboxamido]succinate + ADP + H+ + Phosphate | cytosol | 6.3.2.6 | WP_089183062.1 or WP_089183304.1 | -